beta-Alanine metabolism - Rhodopseudomonas palustris BisA53
KEGG pathway rpe00410
Organism: Rhodopseudomonas palustris BisA53 (Prokaryotes > Bacteria > Alphaproteobacteria > Rhodopseudomonas)
Projected from a reference pathway through KEGG orthologs, so not all of it need apply to this organism.
Class: Metabolism > Metabolism of other amino acids

Reactions:
  Propenoyl-CoA <=> 3-Hydroxypropionyl-CoA. 3-Hydroxypropionyl-CoA <=> Propenoyl-CoA + H2O (R03045, EC 4.2.1.17). Catalysed by enoyl-CoA hydratase: RPE_1836; 3-hydroxyacyl-CoA dehydrogenase / enoyl-CoA hydratase / 3-hydroxybutyryl-CoA epimerase: RPE_0674.
  3-Oxopropanoate => Acetyl-CoA. 3-Oxopropanoate + CoA + NAD+ <=> Acetyl-CoA + CO2 + NADH + H+ (R00705, EC 1.2.1.18, 1.2.1.27). Catalysed by malonate-semialdehyde dehydrogenase (acetylating) / methylmalonate-semialdehyde dehydrogenase: RPE_2382.
  3-Oxopropanoate => Acetyl-CoA. 3-Oxopropanoate + CoA + NADP+ <=> Acetyl-CoA + CO2 + NADPH + H+ (R00706, EC 1.2.1.18). Catalysed by malonate-semialdehyde dehydrogenase (acetylating) / methylmalonate-semialdehyde dehydrogenase: RPE_2382.
  3-Oxopropanoate <=> beta-Alanine. L-Alanine + 3-Oxopropanoate <=> Pyruvate + beta-Alanine (R00907, EC 2.6.1.18). Catalysed by beta-alanine--pyruvate transaminase: RPE_0915.
  beta-Alanine => Pantothenate. ATP + (R)-Pantoate + beta-Alanine <=> AMP + Diphosphate + Pantothenate (R02473, EC 6.3.2.1). Catalysed by pantoate--beta-alanine ligase: RPE_3413.
  3-Aminopropanal => beta-Alanine. 3-Aminopropanal + NAD+ + H2O <=> beta-Alanine + NADH + H+ (R00904, EC 1.2.1.3). Catalysed by aldehyde dehydrogenase (NAD+): RPE_2260.
  4-Aminobutyraldehyde => 4-Aminobutanoate. 4-Aminobutyraldehyde + NAD+ + H2O <=> 4-Aminobutanoate + NADH + H+ (R02549, EC 1.2.1.3). Catalysed by aldehyde dehydrogenase (NAD+): RPE_2260.
